Valine, leucine, and isoleucine metabolism in Plesiomonas shigelloides 302 73
Subsystem of AGORA2 Plesiomonas shigelloides 302 73, a genome-scale metabolic model of Plesiomonas shigelloides 302 73, version 2.01. It holds 30 reactions and 27 genes.
Reactions are grouped by the subsystem they have in other AGORA2 strains.

- 2 isobutyryl-CoA(4-) + O2 -> 2 2-Methylprop-2-enoyl-CoA + 2 Water in the cytoplasm. acyl-CoA dehydrogenase (Isobutiryl-CoA) (EC 1.3.8.1), encoded by g.31988.CDS.809.
- (R)-2,3-Dihydroxy-3-methylbutanoate -> 3-methyl-2-oxobutanoate + Water in the cytoplasm. dihydroxy-acid dehydratase (2,3-dihydroxy-3-methylbutanoate) (EC 4.2.1.9), encoded by 1315976.3.1262.peg.
- 3-Carboxy-3-hydroxy-4-methylpentanoate + Coenzyme A + proton <-> 3-methyl-2-oxobutanoate + Acetyl-CoA + Water in the cytoplasm. 3-methyl-2-oxobutanoate synthase (EC 2.3.3.13, 4.1.3.12), encoded by 1315976.3.2954.peg.
- 2-Oxoglutarate + L-valine <-> 3-methyl-2-oxobutanoate + L-glutamate in the cytoplasm. Valine Transaminase (EC 2.6.1.42, 2.6.1.6), encoded by 1315976.3.1263_18.peg.
- Pyruvate + L-valine <-> 3-methyl-2-oxobutanoate + L-alanine in the cytoplasm. Valine-pyruvate aminotransferase, reversible (EC 2.6.1.66), encoded by 1315976.3.1370.peg or 1315976.3.1371.peg.
- 2-Oxoglutarate + L-isoleucine <-> 3-methyl-2-oxopentanoate + L-glutamate in the cytoplasm. Isoleucine Transaminase (EC 2.6.1.42), encoded by 1315976.3.1263_18.peg.
- 3-methyl-2-oxopentanoate + Coenzyme A + Nicotinamide adenine dinucleotide -> 2-methylbutanoyl-CoA(4-) + Carbon dioxide + Nicotinamide adenine dinucleotide - reduced in the cytoplasm. 2-oxoisovalerate dehydrogenase (acylating; 3-methyl-2-oxopentanoate) (EC 1.2.1.25), no gene assigned.
- 2 2-methylbutanoyl-CoA(4-) + O2 -> 2 2-methylcrotonoyl-CoA(4-) + 2 Water in the cytoplasm. (S)-2-methylbutanoyl-CoA:oxygen 2,3-oxidoreductase (EC 1.3.8.1), encoded by g.31988.CDS.2544 or g.31988.CDS.809.
- 2-Oxoglutarate + L-leucine <-> 4-methyl-2-oxopentanoate + L-glutamate in the cytoplasm. Leucine Transaminase (EC 2.6.1.42, 2.6.1.6, 2.6.1.67), encoded by 1315976.3.1263_18.peg.
- 4-methyl-2-oxopentanoate + Coenzyme A + Nicotinamide adenine dinucleotide <-> Carbon dioxide + Isovaleryl-CoA + Nicotinamide adenine dinucleotide - reduced in the cytoplasm. 2-oxoisovalerate dehydrogenase (acylating; 4-methyl-2-oxopentaoate) (EC 1.2.1.25), no gene assigned.
- 3-hydroxy-2-methylpropanoate + Nicotinamide adenine dinucleotide -> 2-methyl-3-oxopropanoate + proton + Nicotinamide adenine dinucleotide - reduced in the cytoplasm. 3 hydroxyisobutyrate dehydrogenase (EC 1.1.1.31), encoded by g.31988.CDS.97 or g.31988.CDS.1104.
- 2-methyl-3-oxopropanoate + Coenzyme A + Nicotinamide adenine dinucleotide -> Carbon dioxide + Nicotinamide adenine dinucleotide - reduced + Propanoyl-CoA in the cytoplasm. methylmalonate-semialdehyde dehydrogenase (EC 1.2.1.27), encoded by g.31988.CDS.876.
- D-erythro-3-Methylmalate + Nicotinamide adenine dinucleotide -> 2-Oxobutanoate + Carbon dioxide + Nicotinamide adenine dinucleotide - reduced in the cytoplasm. (2R,3S)-3-methylmalate:NAD+ oxidoreductase, encoded by 1315976.3.2955.peg.
- 2-Oxobutanoate + Hydroxy ethyl Thiamin diphosphate <-> (S)-2-Aceto-2-hydroxybutanoate + Thiamine diphosphate in the cytoplasm. (S)-2-Aceto-2-hydroxybutanoate pyruvate-lyase (carboxylating) (EC 2.2.1.6), encoded by 1315976.3.1264_7.peg or 1315976.3.1265_6.peg or 1315976.3.2949_7.peg or 1315976.3.2950_6.peg.
- (S)-2-Aceto-2-hydroxybutanoate <-> (R)-3-Hydroxy-3-methyl-2-oxopentanoate in the cytoplasm. (S)-2-Aceto-2-hydroxybutanoate isomerase (EC 1.1.1.86, 5.4.99.3), encoded by g.31988.CDS.1222 or g.31988.CDS.1222.
- (R)-2,3-Dihydroxy-3-methylpentanoate + Nicotinamide adenine dinucleotide phosphate <-> (R)-3-Hydroxy-3-methyl-2-oxopentanoate + proton + Nicotinamide adenine dinucleotide phosphate - reduced in the cytoplasm. (R)-2,3-Dihydroxy-3-methylpentanoate:NADP+ oxidoreductase (EC 1.1.1.86), encoded by g.31988.CDS.1222 or g.31988.CDS.1222.
- (S)-2-Aceto-2-hydroxybutanoate + proton + Nicotinamide adenine dinucleotide phosphate - reduced <-> (R)-2,3-Dihydroxy-3-methylpentanoate + Nicotinamide adenine dinucleotide phosphate in the cytoplasm. ketol-acid reductoisomerase (2-Acetolactate) (EC 1.1.1.86), encoded by 1315976.3.1259.peg.
- (R)-2,3-Dihydroxy-3-methylpentanoate -> 3-methyl-2-oxopentanoate + Water in the cytoplasm. Dihydroxy-acid dehydratase (2,3-dihydroxy-3-methylpentanoate) (EC 4.2.1.9), encoded by 1315976.3.1262.peg.
- proton + Pyruvate + Thiamine diphosphate -> Carbon dioxide + Hydroxy ethyl Thiamin diphosphate in the cytoplasm. pyruvatethiamin diphosphate acetaldehydetransferase (EC 2.2.1.6), encoded by 1315976.3.peg.1264 or 1315976.3.peg.1265 or 1315976.3.peg.2949 or 1315976.3.peg.2950.
- (S)-2-Acetolactate + Thiamine diphosphate <-> Hydroxy ethyl Thiamin diphosphate + Pyruvate in the cytoplasm. 2-Acetolactate pyruvate-lyase (carboxylating) (EC 2.2.1.6), encoded by 1315976.3.1264_7.peg or 1315976.3.1265_6.peg or 1315976.3.2949_7.peg or 1315976.3.2950_6.peg.
- S-Acetyldihydrolipoamide + Thiamine diphosphate -> Hydroxy ethyl Thiamin diphosphate + lipoamide in the cytoplasm. Lipoamide synthase (EC 1.2.4.1), encoded by g.31988.CDS.1796.
- 3-Carboxy-2-hydroxy-4-methylpentanoate + Nicotinamide adenine dinucleotide <-> 3-Carboxy-4-methyl-2-oxopentanoate + proton + Nicotinamide adenine dinucleotide - reduced in the cytoplasm. 3-isopropylmalate dehydrogenase (EC 1.1.1.85), encoded by 1315976.3.2955.peg.
- 3-Carboxy-4-methyl-2-oxopentanoate + proton -> 4-methyl-2-oxopentanoate + Carbon dioxide in the cytoplasm. 2-Oxo-4-methyl-3-carboxypentanoate decarboxylation (EC 1.1.1.85), no gene assigned.
- 3-Carboxy-2-hydroxy-4-methylpentanoate <-> 2-Isopropylmaleate + Water in the cytoplasm. 3-isopropylmalate dehydratase (EC 4.2.1.33), encoded by 1315976.3.2956_15.peg or 1315976.3.2957_16.peg.
- 2-Isopropylmaleate + Water <-> 3-Carboxy-3-hydroxy-4-methylpentanoate in the cytoplasm. 2-isopropylmalate hydratase (EC 4.2.1.33), encoded by 1315976.3.2956_15.peg or 1315976.3.2957_16.peg.
- (R)-2,3-Dihydroxy-3-methylbutanoate + Nicotinamide adenine dinucleotide phosphate <-> (S)-2-Acetolactate + proton + Nicotinamide adenine dinucleotide phosphate - reduced in the cytoplasm. ketol-acid reductoisomerase (2,3-dihydroxy-3-methylbutanoate) (EC 1.1.1.86), encoded by 1315976.3.1259.peg.
- (S)-2-Acetolactate <-> 2-Oxo-3-hydroxyisovalerate in the cytoplasm. (S)-2-Acetolactate isomerase (EC 5.4.99.3, 1.1.1.86), encoded by 1315976.3.1259.peg.
- (R)-2,3-Dihydroxy-3-methylbutanoate + Nicotinamide adenine dinucleotide phosphate <-> 2-Oxo-3-hydroxyisovalerate + proton + Nicotinamide adenine dinucleotide phosphate - reduced in the cytoplasm. ketol-acid reductoisomerase (2,3-dihydroxy-3-methylbutanoate) (EC 1.1.1.86), encoded by 1315976.3.1259.peg.
- 2-methylacetoacetyl-CoA(4-) + Coenzyme A -> Acetyl-CoA + Propanoyl-CoA in the cytoplasm. 2-Methylacetyl-CoA thiolase (EC 2.3.1.16), encoded by g.31988.CDS.2863 or g.31988.CDS.895 or g.31988.CDS.1756.
- Coenzyme A + 3-oxopropanoate + Nicotinamide adenine dinucleotide -> Acetyl-CoA + Carbon dioxide + Nicotinamide adenine dinucleotide - reduced in the cytoplasm. methylmalonate-semialdehyde dehydrogenase (malonic semialdehyde) (EC 1.2.1.27), encoded by g.31988.CDS.876.

Genes: g.31988.CDS.1222, 1315976.3.2954.peg, 1315976.3.1264_7.peg, 1315976.3.1265_6.peg, 1315976.3.2949_7.peg, 1315976.3.2950_6.peg, 1315976.3.peg.1264, 1315976.3.peg.1265, 1315976.3.peg.2949, 1315976.3.peg.2950, g.31988.CDS.2544, g.31988.CDS.809, 1315976.3.1259.peg, 1315976.3.1262.peg, g.31988.CDS.97, g.31988.CDS.1104, 1315976.3.1263_18.peg, 1315976.3.2955.peg, 1315976.3.2956_15.peg, 1315976.3.2957_16.peg, g.31988.CDS.1796, g.31988.CDS.2863, g.31988.CDS.895, g.31988.CDS.1756, g.31988.CDS.876, 1315976.3.1370.peg, 1315976.3.1371.peg